A KEGG organism pathway
Organism: Pseudomonas palleroniana (Prokaryotes > Bacteria > other Gammaproteobacteria > Pseudomonas) (part 2 of 2)
Genes are placed on KEGG's reference pathway by orthology. The organism may not use every step.

Reaction sequence 14
Step 4: [Glycine cleavage system H]-N6-octanoyl-L-lysine => Dihydrolipoylprotein. [Glycine cleavage system H]-N6-octanoyl-L-lysine + [Fe-S] cluster scaffold protein carrying a [4Fe-4S]2+ cluster + 2 S-Adenosyl-L-methionine + 2 Reduced [2Fe-2S] ferredoxin + 8 H+ <=> Dihydrolipoylprotein + [Fe-S] cluster scaffold protein + 2 Hydrogen sulfide + 4 Fe2+ + 2 L-Methionine + 2 5'-Deoxyadenosine + 2 Oxidized [2Fe-2S] ferredoxin (R12424, EC 2.8.1.8). Catalysed by lipoyl synthase: lipA.

Reaction sequence 15
Step 1: L-Glutamate => gamma-L-Glutamyl-L-cysteine. ATP + L-Glutamate + L-Cysteine <=> ADP + Orthophosphate + gamma-L-Glutamyl-L-cysteine (R00894, EC 6.3.2.2). Catalysed by glutamate---cysteine ligase: gshA (LDL65_12530).
Step 2: gamma-L-Glutamyl-L-cysteine => Glutathione. ATP + gamma-L-Glutamyl-L-cysteine + Glycine <=> ADP + Orthophosphate + Glutathione (R00497, EC 6.3.2.3). Catalysed by glutathione synthase: gshB (LDL65_09270).

Reaction sequence 16
Step 1: Uroporphyrinogen III => Precorrin 2. Reaction R03194 (cysG, cobA, LDL65_10110), as in step 6 of reaction sequence 5.
Step 2: Precorrin 2 => Precorrin 3A. S-Adenosyl-L-methionine + Precorrin 2 <=> S-Adenosyl-L-homocysteine + Precorrin 3A + H+ (R03948, EC 2.1.1.130). Catalysed by precorrin-2/cobalt-factor-2 C20-methyltransferase: LDL65_14265.
Step 3: Precorrin 3A => Precorrin 3B. Precorrin 3A + Oxygen + NADH + H+ <=> Precorrin 3B + NAD+ + H2O (R05217, EC 1.14.13.83). Catalysed by precorrin-3B synthase: cobG (LDL65_14255).
Step 4: Precorrin 3B => Precorrin 4. S-Adenosyl-L-methionine + Precorrin 3B <=> S-Adenosyl-L-homocysteine + Precorrin 4 (R05180, EC 2.1.1.131). Catalysed by cobalt-precorrin 5A hydrolase / cobalt-factor III methyltransferase / precorrin-3B C17-methyltransferase: cobJ (LDL65_14270).
Step 5: Precorrin 4 => Precorrin 5. S-Adenosyl-L-methionine + Precorrin 4 <=> S-Adenosyl-L-homocysteine + Precorrin 5 (R05181, EC 2.1.1.133). Catalysed by precorrin-4/cobalt-precorrin-4 C11-methyltransferase: cobM (LDL65_23025).
Step 6: Precorrin 5 => Precorrin 6X. Precorrin 6X + Acetate + S-Adenosyl-L-homocysteine <=> Precorrin 5 + S-Adenosyl-L-methionine + H2O (R05219, EC 2.1.1.152). Catalysed by precorrin-6A synthase: cobF (LDL65_22165).
Step 7: Precorrin 6X => Precorrin 6Y. Precorrin 6Y + NADP+ <=> Precorrin 6X + NADPH + H+ (R05150, EC 1.3.1.54). Catalysed by precorrin-6A/cobalt-precorrin-6A reductase: LDL65_14245.
Step 8: Precorrin 6Y => Precorrin 8X. 2 S-Adenosyl-L-methionine + Precorrin 6Y <=> 2 S-Adenosyl-L-homocysteine + Precorrin 8X + CO2 (R05149, EC 2.1.1.132). Catalysed by precorrin-6B C5,15-methyltransferase / cobalt-precorrin-6B C5,C15-methyltransferase: cbiE (LDL65_14250).
Step 9: Precorrin 8X <=> Hydrogenobyrinate (R05177, EC 5.4.99.61). Catalysed by precorrin-8X/cobalt-precorrin-8 methylmutase: LDL65_14260.
Step 10: Hydrogenobyrinate => Hydrogenobyrinate a,c diamide. Hydrogenobyrinate + 2 L-Glutamine + 2 ATP + 2 H2O <=> Hydrogenobyrinate a,c diamide + 2 Orthophosphate + 2 L-Glutamate + 2 ADP (R05224, EC 6.3.5.9). Catalysed by cobyrinic acid a,c-diamide synthase: LDL65_02615.
Step 11: Hydrogenobyrinate a,c diamide => Cob(II)yrinate a,c diamide. Hydrogenobyrinate a,c diamide + Cobalt ion + ATP + H2O <=> Cob(II)yrinate a,c diamide + Orthophosphate + ADP + H+ (R05227, EC 6.6.1.2). Catalysed by cobaltochelatase CobN: cobN (LDL65_23055).

Reaction sequence 17 (genes listed for only part of it)
Step 1: Uroporphyrinogen III => Precorrin 2. Reaction R03194 (cysG, cobA, LDL65_10110), as in step 6 of reaction sequence 5.
Step 2: Precorrin 2 => Sirohydrochlorin. Reaction R03947 (cysG), as in step 7 of reaction sequence 5.
Step 3: Sirohydrochlorin => Cobalt-sirohydrochlorin. Reaction R05807. No gene is listed for this step.
Step 4: Cobalt-sirohydrochlorin => Cobalt-factor III. Cobalt-sirohydrochlorin + S-Adenosyl-L-methionine <=> Cobalt-factor III + S-Adenosyl-L-homocysteine (R05808, EC 2.1.1.151). Catalysed by precorrin-2/cobalt-factor-2 C20-methyltransferase: LDL65_14265.
Step 5: Cobalt-factor III => Cobalt-precorrin 4. S-Adenosyl-L-methionine + Cobalt-factor III + Reduced acceptor <=> S-Adenosyl-L-homocysteine + Cobalt-precorrin 4 + Acceptor (R11580, EC 2.1.1.272). Catalysed by cobalt-precorrin 5A hydrolase / cobalt-factor III methyltransferase / precorrin-3B C17-methyltransferase: cobJ.
Step 6: Cobalt-precorrin 4 => Cobalt-precorrin 5A. Cobalt-precorrin 4 + S-Adenosyl-L-methionine <=> Cobalt-precorrin 5A + S-Adenosyl-L-homocysteine (R05810, EC 2.1.1.271). Catalysed by precorrin-4/cobalt-precorrin-4 C11-methyltransferase: cobM.
Step 7: Cobalt-precorrin 5A => Cobalt-precorrin 5B. Cobalt-precorrin 5A + H2O <=> Cobalt-precorrin 5B + Acetaldehyde (R07772, EC 3.7.1.12). Catalysed by cobalt-precorrin 5A hydrolase: LDL65_23030; cobalt-precorrin 5A hydrolase / cobalt-factor III methyltransferase / precorrin-3B C17-methyltransferase: cobJ.
Step 8: Cobalt-precorrin 5B => Cobalt-precorrin 6. Reaction R07773. No gene is listed for this step.
Step 9: Cobalt-precorrin 6 => Cobalt-dihydro-precorrin 6. Cobalt-precorrin 6 + NADH + H+ <=> Cobalt-dihydro-precorrin 6 + NAD+ (R05812, EC 1.3.1.106). Catalysed by precorrin-6A/cobalt-precorrin-6A reductase: LDL65_14245.
Step 10: Cobalt-dihydro-precorrin 6 => Cobalt-precorrin 7. Cobalt-dihydro-precorrin 6 + S-Adenosyl-L-methionine <=> Cobalt-precorrin 7 + S-Adenosyl-L-homocysteine + CO2 (R07774, EC 2.1.1.196). Catalysed by precorrin-6B C5,15-methyltransferase / cobalt-precorrin-6B C5,C15-methyltransferase: cbiE.
Step 11: Cobalt-precorrin 7 => Cobalt-precorrin 8. Cobalt-precorrin 7 + S-Adenosyl-L-methionine <=> Cobalt-precorrin 8 + S-Adenosyl-L-homocysteine (R07775, EC 2.1.1.289). Catalysed by precorrin-6B C5,15-methyltransferase / cobalt-precorrin-6B C5,C15-methyltransferase: cbiE.
Step 12: Cobalt-precorrin 8 <=> Cobyrinate (R05814, EC 5.4.99.60). Catalysed by precorrin-8X/cobalt-precorrin-8 methylmutase: LDL65_14260.
Step 13: Cobyrinate => Cob(II)yrinate a,c diamide. Cobyrinate + 2 L-Glutamine + 2 ATP + 2 H2O <=> Cob(II)yrinate a,c diamide + 2 L-Glutamate + 2 ADP + 2 Orthophosphate (R05815, EC 6.3.5.11). Catalysed by cobyrinic acid a,c-diamide synthase: LDL65_02615.

Reaction sequence 18 (genes listed for only part of it)
Step 1: Malonyl-[acyl-carrier protein] => Malonyl-[acp] methyl ester. S-Adenosyl-L-methionine + Malonyl-[acyl-carrier protein] <=> S-Adenosyl-L-homocysteine + Malonyl-[acp] methyl ester (R09543, EC 2.1.1.197). Catalysed by malonyl-CoA O-methyltransferase: bioC (LDL65_08565).
Step 2: Malonyl-[acp] methyl ester => 3-Ketoglutaryl-[acp] methyl ester. Malonyl-[acp] methyl ester + Malonyl-[acyl-carrier protein] <=> 3-Ketoglutaryl-[acp] methyl ester + CO2 + Acyl-carrier protein (R10115, EC 2.3.1.179, 2.3.1.41). Catalysed by 3-oxoacyl-[acyl-carrier-protein] synthase I: LDL65_13390, fabB (LDL65_20230); 3-oxoacyl-[acyl-carrier-protein] synthase II: fabF (LDL65_03785), LDL65_13375, fabF (LDL65_24425).
Step 3: 3-Ketoglutaryl-[acp] methyl ester => 3-Hydroxyglutaryl-[acp] methyl ester. 3-Ketoglutaryl-[acp] methyl ester + NADPH + H+ <=> 3-Hydroxyglutaryl-[acp] methyl ester + NADP+ (R10116, EC 1.1.1.100). Catalysed by 3-oxoacyl-[acyl-carrier protein] reductase: LDL65_00780, LDL65_03480, fabG (LDL65_03795), fabG (LDL65_13380), LDL65_14490, LDL65_16670, LDL65_16675, LDL65_26895.
Step 4: 3-Hydroxyglutaryl-[acp] methyl ester => Enoylglutaryl-[acp] methyl ester. 3-Hydroxyglutaryl-[acp] methyl ester <=> Enoylglutaryl-[acp] methyl ester + H2O (R10117, EC 4.2.1.59). Catalysed by 3-hydroxyacyl-[acyl-carrier-protein] dehydratase: fabZ (LDL65_17525).
Step 5: Enoylglutaryl-[acp] methyl ester => Glutaryl-[acp] methyl ester. Reaction R10118. No gene is listed for this step.
Step 6: Glutaryl-[acp] methyl ester => 3-Ketopimeloyl-[acp] methyl ester. Glutaryl-[acp] methyl ester + Malonyl-[acyl-carrier protein] <=> 3-Ketopimeloyl-[acp] methyl ester + CO2 + Acyl-carrier protein (R10119, EC 2.3.1.179, 2.3.1.41). Catalysed by 3-oxoacyl-[acyl-carrier-protein] synthase I: LDL65_13390, fabB; 3-oxoacyl-[acyl-carrier-protein] synthase II: fabF, LDL65_13375.
Step 7: 3-Ketopimeloyl-[acp] methyl ester => 3-Hydroxypimeloyl-[acp] methyl ester. 3-Ketopimeloyl-[acp] methyl ester + NADPH + H+ <=> 3-Hydroxypimeloyl-[acp] methyl ester + NADP+ (R10120, EC 1.1.1.100). Catalysed by 3-oxoacyl-[acyl-carrier protein] reductase: LDL65_00780, LDL65_03480, fabG, LDL65_14490, LDL65_16670, LDL65_16675, LDL65_26895.
Step 8: 3-Hydroxypimeloyl-[acp] methyl ester => Enoylpimeloyl-[acp] methyl ester. 3-Hydroxypimeloyl-[acp] methyl ester <=> Enoylpimeloyl-[acp] methyl ester + H2O (R10121, EC 4.2.1.59). Catalysed by 3-hydroxyacyl-[acyl-carrier-protein] dehydratase: fabZ.
Step 9: Enoylpimeloyl-[acp] methyl ester => Pimeloyl-[acyl-carrier protein] methyl ester. Reaction R10122. No gene is listed for this step.
Step 10: Pimeloyl-[acyl-carrier protein] methyl ester => Pimeloyl-[acyl-carrier protein]. Pimeloyl-[acyl-carrier protein] methyl ester + H2O <=> Pimeloyl-[acyl-carrier protein] + Methanol (R09725, EC 3.1.1.85). Catalysed by pimeloyl-[acyl-carrier protein] methyl ester esterase: LDL65_08570.

Reaction sequence 19 (genes listed for only part of it)
Step 1: Sulfur-carrier protein => Adenylyl-[sulfur-carrier protein]. Reaction R07459. No gene is listed for this step.
Step 2: Adenylyl-[sulfur-carrier protein] => Thiocarboxy-[sulfur-carrier protein]. [Enzyme]-S-sulfanylcysteine + Adenylyl-[sulfur-carrier protein] + Reduced acceptor <=> AMP + Thiocarboxy-[sulfur-carrier protein] + [Enzyme]-cysteine + Acceptor (R07461, EC 2.8.1.4). Catalysed by tRNA uracil 4-sulfurtransferase: thiI (LDL65_12965).
Step 3: New starting compound: Glycine => Iminoglycine. Glycine + Oxygen <=> Iminoglycine + Hydrogen peroxide (R07463, EC 1.4.3.19). Catalysed by glycine oxidase: thiO (LDL65_15195).
Step 4: 1-Deoxy-D-xylulose 5-phosphate + Iminoglycine + Thiocarboxy-[sulfur-carrier protein] => 2-[(2R,5Z)-2-Carboxy-4-methylthiazol-5(2H)-ylidene]ethyl phosphate. 1-Deoxy-D-xylulose 5-phosphate + Iminoglycine + Thiocarboxy-[sulfur-carrier protein] <=> 2-[(2R,5Z)-2-Carboxy-4-methylthiazol-5(2H)-ylidene]ethyl phosphate + Sulfur-carrier protein + 2 H2O (R10247, EC 2.8.1.10). Catalysed by thiazole synthase: LDL65_09370.
Step 5: 2-[(2R,5Z)-2-Carboxy-4-methylthiazol-5(2H)-ylidene]ethyl phosphate => 2-(2-Carboxy-4-methylthiazol-5-yl)ethyl phosphate. Reaction R09977. No gene is listed for this step.
Step 6: New starting compound: Aminoimidazole ribotide => 4-Amino-2-methyl-5-(phosphooxymethyl)pyrimidine. Aminoimidazole ribotide + S-Adenosyl-L-methionine <=> 4-Amino-2-methyl-5-(phosphooxymethyl)pyrimidine + 5'-Deoxyadenosine + L-Methionine + Formate + CO (R03472, EC 4.1.99.17). Catalysed by phosphomethylpyrimidine synthase: thiC (LDL65_13715).
Step 7: 4-Amino-2-methyl-5-(phosphooxymethyl)pyrimidine => 4-Amino-5-hydroxymethyl-2-methylpyrimidine diphosphate. ATP + 4-Amino-2-methyl-5-(phosphooxymethyl)pyrimidine <=> ADP + 4-Amino-5-hydroxymethyl-2-methylpyrimidine diphosphate (R04509, EC 2.7.4.7). Catalysed by hydroxymethylpyrimidine/phosphomethylpyrimidine kinase: LDL65_07415.
Step 8: 4-Amino-5-hydroxymethyl-2-methylpyrimidine diphosphate + 2-(2-Carboxy-4-methylthiazol-5-yl)ethyl phosphate => Thiamin monophosphate. 4-Amino-5-hydroxymethyl-2-methylpyrimidine diphosphate + 2-(2-Carboxy-4-methylthiazol-5-yl)ethyl phosphate <=> Thiamin monophosphate + Diphosphate + CO2 (R10712, EC 2.5.1.3). Catalysed by thiamine-phosphate pyrophosphorylase: thiE (LDL65_07420).
Step 9: Thiamin monophosphate => Thiamin diphosphate. ATP + Thiamin monophosphate <=> ADP + Thiamin diphosphate (R00617, EC 2.7.4.16). Catalysed by thiamine-monophosphate kinase: thiL (LDL65_07780).

Reaction sequence 20
Step 1: L-Glutamine => Carbamoyl phosphate. 2 ATP + L-Glutamine + HCO3- + H2O <=> 2 ADP + Orthophosphate + L-Glutamate + Carbamoyl phosphate (R00575, EC 6.3.5.5). Catalysed by carbamoyl-phosphate synthase large subunit: carB (LDL65_06865); carbamoyl-phosphate synthase small subunit: carA (LDL65_06870).
Step 2: Carbamoyl phosphate => N-Carbamoyl-L-aspartate. Carbamoyl phosphate + L-Aspartate <=> Orthophosphate + N-Carbamoyl-L-aspartate (R01397, EC 2.1.3.2). Catalysed by aspartate carbamoyltransferase catalytic subunit: LDL65_09295.
Step 3: N-Carbamoyl-L-aspartate => (S)-Dihydroorotate. (S)-Dihydroorotate + H2O <=> N-Carbamoyl-L-aspartate (R01993, EC 3.5.2.3). Catalysed by dihydroorotase: LDL65_09300, LDL65_10925, pyrC (LDL65_16970).
Step 4: (S)-Dihydroorotate => Orotate. (S)-Dihydroorotate + Quinone <=> Orotate + Hydroquinone (R01868, EC 1.3.5.2). Catalysed by dihydroorotate dehydrogenase: LDL65_03255.
Step 5: Orotate + 5-Phospho-alpha-D-ribose 1-diphosphate => Orotidine 5'-phosphate. Orotidine 5'-phosphate + Diphosphate <=> Orotate + 5-Phospho-alpha-D-ribose 1-diphosphate (R01870, EC 2.4.2.10). Catalysed by orotate phosphoribosyltransferase: pyrE (LDL65_10400).
Step 6: Orotidine 5'-phosphate => UMP. Orotidine 5'-phosphate <=> UMP + CO2 (R00965, EC 4.1.1.23). Catalysed by orotidine-5'-phosphate decarboxylase: pyrF (LDL65_20310).

Reaction sequence 21 (genes listed for only part of it)
Step 1: L-Tryptophan => L-Formylkynurenine. L-Tryptophan + Oxygen <=> L-Formylkynurenine (R00678, EC 1.13.11.11). Catalysed by tryptophan 2,3-dioxygenase: kynA (LDL65_06525).
Step 2: L-Formylkynurenine => L-Kynurenine. L-Formylkynurenine + H2O <=> Formate + L-Kynurenine (R01959, EC 3.5.1.9). Catalysed by arylformamidase: kynB (LDL65_06530).
Step 3: L-Kynurenine => 3-Hydroxy-L-kynurenine. Reaction R01960. No gene is listed for this step.
Step 4: 3-Hydroxy-L-kynurenine => 3-Hydroxyanthranilate. 3-Hydroxy-L-kynurenine + H2O <=> 3-Hydroxyanthranilate + L-Alanine (R02668, EC 3.7.1.3). Catalysed by kynureninase: kynU (LDL65_06470).
Step 5: 3-Hydroxyanthranilate => 2-Amino-3-carboxymuconate semialdehyde. Reaction R02665. No gene is listed for this step.
Step 6: 2-Amino-3-carboxymuconate semialdehyde => Quinolinate. Quinolinate + H2O <=> 2-Amino-3-carboxymuconate semialdehyde (R04293). Non-enzymatic.
Step 7: Quinolinate => Nicotinate D-ribonucleotide. Reaction R03348 (nadC), as in step 3 of reaction sequence 9.
Step 8: Nicotinate D-ribonucleotide => Deamino-NAD+. Reaction R03005 (nadD), as in step 4 of reaction sequence 9.
Step 9: Deamino-NAD+ => NAD+. Reaction R00189 (nadE), as in step 5 of reaction sequence 9.

Reaction sequence 22 (genes listed for only part of it)
Step 1: L-Valine <=> 3-Methyl-2-oxobutanoic acid. L-Valine + 2-Oxoglutarate <=> 3-Methyl-2-oxobutanoic acid + L-Glutamate (R01214, EC 2.6.1.42). Catalysed by branched-chain amino acid aminotransferase: LDL65_00560.
Step 2: 3-Methyl-2-oxobutanoic acid => 2-Dehydropantoate. 5,10-Methylenetetrahydrofolate + 3-Methyl-2-oxobutanoic acid + H2O <=> Tetrahydrofolate + 2-Dehydropantoate (R01226, EC 2.1.2.11). Catalysed by 3-methyl-2-oxobutanoate hydroxymethyltransferase: panB (LDL65_01550), panB (LDL65_06735).
Step 3: 2-Dehydropantoate => (R)-Pantoate. (R)-Pantoate + NADP+ <=> 2-Dehydropantoate + NADPH + H+ (R02472, EC 1.1.1.169). Catalysed by 2-dehydropantoate 2-reductase: LDL65_05205, LDL65_19735.
Step 4: New starting compound: L-Aspartate => beta-Alanine. Reaction R00489. No gene is listed for this step.
Step 5: (R)-Pantoate + beta-Alanine => Pantothenate. ATP + (R)-Pantoate + beta-Alanine <=> AMP + Diphosphate + Pantothenate (R02473, EC 6.3.2.1). Catalysed by pantoate--beta-alanine ligase: panC (LDL65_06740).

Reaction sequence 23 (genes listed for only part of it)
Step 1: Tetrahydrofolate => 5,10-Methylenetetrahydrofolate. 5,10-Methylenetetrahydrofolate + Glycine + H2O <=> Tetrahydrofolate + L-Serine (R00945, EC 2.1.2.1). Catalysed by glycine hydroxymethyltransferase: LDL65_03635, LDL65_06185, LDL65_07135, LDL65_08745, LDL65_12315.
Step 2: 5,10-Methylenetetrahydrofolate <=> 5,10-Methenyltetrahydrofolate. 5,10-Methylenetetrahydrofolate + NADP+ <=> 5,10-Methenyltetrahydrofolate + NADPH (R01220, EC 1.5.1.5). Catalysed by methylenetetrahydrofolate dehydrogenase (NADP+) / methenyltetrahydrofolate cyclohydrolase: folD (LDL65_00305).
Step 3: 5,10-Methenyltetrahydrofolate <=> 10-Formyltetrahydrofolate. 5,10-Methenyltetrahydrofolate + H2O <=> 10-Formyltetrahydrofolate + H+ (R01655, EC 3.5.4.9). Catalysed by methylenetetrahydrofolate dehydrogenase (NADP+) / methenyltetrahydrofolate cyclohydrolase: folD.
Step 4: 10-Formyltetrahydrofolate => Tetrahydrofolate. Reaction R00943. No gene is listed for this step.

Further reactions
1,4-Dihydroxy-2-naphthoyl-CoA => 1,4-Dihydroxy-2-naphthoate. 1,4-Dihydroxy-2-naphthoyl-CoA + H2O <=> 1,4-Dihydroxy-2-naphthoate + CoA (R07262, EC 3.1.2.28). Catalysed by 1,4-dihydroxy-2-naphthoyl-CoA hydrolase: LDL65_20275.
Demethylmenaquinol => Menaquinol. Demethylmenaquinol + S-Adenosyl-L-methionine <=> Menaquinol + S-Adenosyl-L-homocysteine (R09736, EC 2.1.1.163). Catalysed by demethylmenaquinone methyltransferase / 2-methoxy-6-polyprenyl-1,4-benzoquinol methylase: ubiE.
Coproporphyrin III => Fe-coproporphyrin III. Fe-coproporphyrin III + 2 H+ <=> Coproporphyrin III + Fe2+ (R11329, EC 4.99.1.9). Catalysed by protoporphyrin/coproporphyrin ferrochelatase: hemH.
D-Glucose 1-phosphate => UDP-glucose. UTP + D-Glucose 1-phosphate <=> Diphosphate + UDP-glucose (R00289, EC 2.7.7.9). Catalysed by UTP--glucose-1-phosphate uridylyltransferase: galU (LDL65_25960).
UDP-glucose => UDP-glucuronate. UDP-glucose + H2O + 2 NAD+ <=> UDP-glucuronate + 2 NADH + 2 H+ (R00286, EC 1.1.1.22). Catalysed by UDPglucose 6-dehydrogenase: LDL65_25720.
L-Gulonate => L-Gulono-1,4-lactone. L-Gulono-1,4-lactone + H2O <=> L-Gulonate (R02933, EC 3.1.1.17). Catalysed by gluconolactonase: LDL65_25490.
3-Aminopropanal => beta-Alanine. 3-Aminopropanal + NAD+ + H2O <=> beta-Alanine + NADH + H+ (R00904, EC 1.2.1.3). Catalysed by aldehyde dehydrogenase (NAD+): LDL65_03220.
8-Amino-7-(carboxyamino)nonanoate => Dethiobiotin. 8-Amino-7-(carboxyamino)nonanoate + ATP <=> Dethiobiotin + ADP + Orthophosphate (R12934, EC 6.3.3.3). Catalysed by dethiobiotin synthetase: bioD.
Chorismate => 4-Amino-4-deoxychorismate. Chorismate + L-Glutamine <=> 4-Amino-4-deoxychorismate + L-Glutamate (R01716, EC 2.6.1.85). Catalysed by para-aminobenzoate synthetase component I: pabB (LDL65_03440).
4-Amino-4-deoxychorismate => 4-Aminobenzoate. 4-Amino-4-deoxychorismate <=> 4-Aminobenzoate + Pyruvate (R05553, EC 4.1.3.38). Catalysed by 4-amino-4-deoxychorismate lyase: pabC (LDL65_03780).
Phylloquinone => Phylloquinol. Phylloquinone + NADH + H+ <=> Phylloquinol + NAD+ (R03816, EC 1.6.5.2). Catalysed by NAD(P)H dehydrogenase (quinone): LDL65_07725, LDL65_23530; NAD(P)H dehydrogenase (quinone): LDL65_21550, wrbA (LDL65_28140); NAD(P)H dehydrogenase (quinone): LDL65_24895.
Heme => Heme O. Heme + H2O + trans,trans-Farnesyl diphosphate <=> Heme O + Diphosphate (R07411, EC 2.5.1.141). Catalysed by heme o synthase: cyoE (LDL65_06205), cyoE (LDL65_11470).
Heme O => Heme A. Heme O + H2O + 2 Acceptor <=> Heme A + 2 Reduced acceptor (R07412, EC 1.17.99.9). Catalysed by heme a synthase: LDL65_11465.
GTP => 7,8-Dihydroneopterin 3'-triphosphate. GTP + H2O <=> 7,8-Dihydroneopterin 3'-triphosphate + Formate (R00424, EC 3.5.4.16). Catalysed by GTP cyclohydrolase IA: folE; GTP cyclohydrolase IB: folE2.
7,8-Dihydroneopterin 3'-triphosphate => 6-Pyruvoyltetrahydropterin. 7,8-Dihydroneopterin 3'-triphosphate <=> 6-Pyruvoyltetrahydropterin + Triphosphate (R04286, EC 4.2.3.12). Catalysed by 6-pyruvoyltetrahydropterin/6-carboxytetrahydropterin synthase: queD (LDL65_20945).
4-Methyl-5-(2-phosphooxyethyl)thiazole + 4-Amino-5-hydroxymethyl-2-methylpyrimidine diphosphate => Thiamin monophosphate. 4-Amino-5-hydroxymethyl-2-methylpyrimidine diphosphate + 4-Methyl-5-(2-phosphooxyethyl)thiazole <=> Diphosphate + Thiamin monophosphate (R03223, EC 2.5.1.3). Catalysed by thiamine-phosphate pyrophosphorylase: thiE.
Menaquinone => Menaquinol. Menaquinone + H+ + NADH <=> Menaquinol + NAD+ (R02964, EC 1.6.5.2). Catalysed by NAD(P)H dehydrogenase (quinone): LDL65_07725, LDL65_23530; NAD(P)H dehydrogenase (quinone): LDL65_21550, wrbA; NAD(P)H dehydrogenase (quinone): LDL65_24895.
NAD+ => NADP+. ATP + NAD+ <=> ADP + NADP+ (R00104, EC 2.7.1.23). Catalysed by NAD+ kinase: LDL65_23075.
Dihydrofolate <=> Folate. Dihydrofolate + NAD+ <=> Folate + NADH + H+ (R02235, EC 1.5.1.3). Catalysed by dihydrofolate reductase: LDL65_09500.
Folate => Tetrahydrofolate. Tetrahydrofolate + 2 NAD+ <=> Folate + 2 NADH + 2 H+ (R00937, EC 1.5.1.3). Catalysed by dihydrofolate reductase: LDL65_09500.
Tetrahydrofolate <=> THF-L-glutamate. ATP + Tetrahydrofolate + L-Glutamate <=> ADP + Orthophosphate + THF-L-glutamate (R00942, EC 6.3.2.17). Catalysed by dihydrofolate synthase / folylpolyglutamate synthase: folC.
Folate => Tetrahydrofolate. Tetrahydrofolate + 2 NADP+ <=> Folate + 2 NADPH + 2 H+ (R00940, EC 1.5.1.3). Catalysed by dihydrofolate reductase: LDL65_09500.
Dihydrofolate <=> Folate. Dihydrofolate + NADP+ <=> Folate + NADPH + H+ (R02236, EC 1.5.1.3). Catalysed by dihydrofolate reductase: LDL65_09500.
4-Amino-5-hydroxymethyl-2-methylpyrimidine => 4-Amino-2-methyl-5-(phosphooxymethyl)pyrimidine. ATP + 4-Amino-5-hydroxymethyl-2-methylpyrimidine <=> ADP + 4-Amino-2-methyl-5-(phosphooxymethyl)pyrimidine (R03471, EC 2.7.1.49). Catalysed by hydroxymethylpyrimidine/phosphomethylpyrimidine kinase: LDL65_07415.
Enzyme N6-(dihydrolipoyl)lysine <=> Enzyme N6-(lipoyl)lysine. Enzyme N6-(dihydrolipoyl)lysine + NAD+ <=> Enzyme N6-(lipoyl)lysine + NADH + H+ (R07618, EC 1.8.1.4). Catalysed by dihydrolipoyl dehydrogenase: lpdA (LDL65_00555), lpdA (LDL65_20170).
Pyridoxal <=> Pyridoxal phosphate. ATP + Pyridoxal <=> ADP + Pyridoxal phosphate (R00174, EC 2.7.1.35). Catalysed by pyridoxine kinase: pdxY (LDL65_10860).
L-Methionine => S-Adenosyl-L-methionine. Orthophosphate + Diphosphate + S-Adenosyl-L-methionine <=> ATP + L-Methionine + H2O (R00177, EC 2.5.1.6). Catalysed by S-adenosylmethionine synthetase: metK (LDL65_09045).
Nicotinamide => Nicotinate. Nicotinamide + H2O <=> Nicotinate + Ammonia (R01268, EC 3.5.1.19). Catalysed by nicotinamidase/pyrazinamidase: LDL65_22260.
Nicotinate => Nicotinate D-ribonucleotide. Nicotinate D-ribonucleotide + Diphosphate + ADP + Orthophosphate <=> Nicotinate + 5-Phospho-alpha-D-ribose 1-diphosphate + ATP + H2O + H+ (R01724, EC 6.3.4.21). Catalysed by nicotinate phosphoribosyltransferase: pncB (LDL65_13975), pncB (LDL65_22265).
Cob(I)alamin => Cobamide coenzyme. ATP + Cob(I)alamin <=> Triphosphate + Cobamide coenzyme (R01492, EC 2.5.1.17). Catalysed by cob(I)alamin adenosyltransferase: LDL65_05215; cob(I)alamin adenosyltransferase: cobO.
Pyridoxine <=> Pyridoxine phosphate. ATP + Pyridoxine <=> ADP + Pyridoxine phosphate (R01909, EC 2.7.1.35). Catalysed by pyridoxine kinase: pdxY.
3-(4-Hydroxyphenyl)pyruvate => Homogentisate. 3-(4-Hydroxyphenyl)pyruvate + Oxygen <=> Homogentisate + CO2 (R02521, EC 1.13.11.27). Catalysed by 4-hydroxyphenylpyruvate dioxygenase: hppD (LDL65_25900).
L-Cysteine => [Enzyme]-S-sulfanylcysteine. [Enzyme]-cysteine + L-Cysteine <=> [Enzyme]-S-sulfanylcysteine + L-Alanine (R07460, EC 2.8.1.7). Catalysed by cysteine desulfurase: LDL65_05900, LDL65_20700.
Reduced FMN => Dimethylbenzimidazole. Reduced FMN + Oxygen <=> Dimethylbenzimidazole + D-Erythrose 4-phosphate + H2O (R09083, EC 1.13.11.79). Catalysed by 5,6-dimethylbenzimidazole synthase: bluB (LDL65_02610).
7,8-Dihydrobiopterin => Tetrahydrobiopterin. Tetrahydrobiopterin + NADP+ <=> 7,8-Dihydrobiopterin + NADPH + H+ (R11765, EC 1.5.1.3). Catalysed by dihydrofolate reductase: LDL65_09500.
THF-polyglutamate <=> THF-polyglutamate. ATP + THF-polyglutamate(n) + L-Glutamate <=> ADP + Orthophosphate + THF-polyglutamate(n+1) (R04241, EC 6.3.2.17). Catalysed by dihydrofolate synthase / folylpolyglutamate synthase: folC.

The pathway described above: Biosynthesis of cofactors - Pseudomonas palleroniana
KEGG pathway ppae01240

Modules complete in this genome
Riboflavin biosynthesis, plants and bacteria, GTP => riboflavin/FMN/FAD (M00125)
Tetrahydrofolate biosynthesis, GTP => THF (M00126)
Adenine ribonucleotide biosynthesis, IMP => ADP,ATP (M00049)
Pyrimidine ribonucleotide biosynthesis, UMP => UDP/UTP,CDP/CTP (M00052)
NAD biosynthesis, aspartate => quinolinate => NAD (M00115)
Ubiquinone biosynthesis, prokaryotes, chorismate (+ polyprenyl-PP) => ubiquinol (M00117)
Glutathione biosynthesis, glutamate => glutathione (M00118)
Coenzyme A biosynthesis, pantothenate => CoA (M00120)
Heme biosynthesis, plants and bacteria, glutamate => heme (M00121)
Cobalamin biosynthesis, cobyrinate a,c-diamide => cobalamin (M00122)
Biotin biosynthesis, pimeloyl-ACP/CoA => biotin (M00123)
Pyridoxal phosphate biosynthesis, erythrose-4P => pyridoxal-P (M00124)
Siroheme biosynthesis, glutamyl-tRNA => siroheme (M00846)
Lipoic acid biosynthesis, plants and bacteria, octanoyl-ACP => dihydrolipoyl-E2/H (M00881)
Molybdenum cofactor biosynthesis, GTP => molybdenum cofactor (M00880)
